A KEGG organism pathway
Organism: Bacillus thuringiensis serovar finitimus YBT-020 (Prokaryotes > Bacteria > Bacilli > Bacillus)
Genes are placed on KEGG's reference pathway by orthology. The organism may not use every step.

## Reactions
  3-[(3aS,4S,5R,7aS)-5-Hydroxy-7a-methyl-1-oxooctahydro-1H-inden-4-yl]-3-oxopropanoyl-CoA => Acetyl-CoA + (3aS,4S,5R,7aS)-5-Hydroxy-7a-methyl-1-oxooctahydro-1H-indene-4-carboxyl-CoA. 3-[(3aS,4S,5R,7aS)-5-Hydroxy-7a-methyl-1-oxooctahydro-1H-inden-4-yl]-3-oxopropanoyl-CoA + CoA <=> (3aS,4S,5R,7aS)-5-Hydroxy-7a-methyl-1-oxooctahydro-1H-indene-4-carboxyl-CoA + Acetyl-CoA (R13479, EC 2.3.1.16). Catalysed by acetyl-CoA acyltransferase: YBT020_24865.
  9-Carboxy-6-methyl-3,7-dioxononanoyl-CoA => Acetyl-CoA + 7-Carboxy-4-methyl-5-oxoheptanoyl-CoA. 9-Carboxy-6-methyl-3,7-dioxononanoyl-CoA + CoA <=> 7-Carboxy-4-methyl-5-oxoheptanoyl-CoA + Acetyl-CoA (R13483, EC 2.3.1.16). Catalysed by acetyl-CoA acyltransferase: YBT020_24865.
  3,24-Dioxocholest-4-en-26-oyl-CoA => Propanoyl-CoA + 3-Oxochol-4-en-24-oyl-CoA. 3,24-Dioxocholest-4-en-26-oyl-CoA + CoA <=> 3-Oxochol-4-en-24-oyl-CoA + Propanoyl-CoA (R13467, EC 2.3.1.16). Catalysed by acetyl-CoA acyltransferase: YBT020_24865.
  3,22-Dioxochol-4-en-24-oyl-CoA => Acetyl-CoA + 3-Oxopregnene-20-carboxyl-CoA. 3,22-Dioxochol-4-en-24-oyl-CoA + CoA <=> 3-Oxopregnene-20-carboxyl-CoA + Acetyl-CoA (R13471, EC 2.3.1.16). Catalysed by acetyl-CoA acyltransferase: YBT020_24865.

This pathway is Steroid degradation - Bacillus thuringiensis serovar finitimus YBT-020.
KEGG pathway btf00984
Class: Metabolism > Xenobiotics biodegradation and metabolism
